SRR9205884.asm1 (Gibbons-Lab/2021_microbiome_course_data): Cysteine Metabolism
Organism: an organism or community that the file does not name
16 reactions and 24 genes.
The model file names no subsystems; reactions are grouped by the subsystem or pathway that their identifiers have in BiGG, VMH, KEGG or MetaCyc, so a group may be only a fragment of its pathway.

1. 3-sulfino-alanine transaminase (irreversible), EC 2.6.1.1
   3-Sulfino-L-alanine + 2-Oxoglutarate + H+ <-> 3-Sulfinopyruvate + L-Glutamate  (cytosol)
   Genes: k141_50_121 or k141_62_38

2. Alanyl aminopeptidase (cys-gly), EC 3.4.11.1, 3.4.11.2, 3.4.11.23, 3.4.13.-, 3.4.13.18
   Cys Gly + H2O -> L-Cysteine + Glycine  (cytosol)
   Genes: k141_49_318 or k141_50_188 or k141_50_292 or k141_63_245 or (k141_30_28 and k141_70_24)

3. Cysteine Desulfhydrase, EC 4.4.1.1, 4.4.1.28, 4.4.1.8
   L-Cysteine + H2O -> Hydrogen sulfide + Ammonium + Pyruvate  (cytosol)
   Genes: k141_25_218 or k141_65_16

4. Cysteine synthase, EC 2.5.1.47, 2.5.1.65
   O-Acetyl-L-serine + Hydrogen sulfide -> Acetate + L-Cysteine + H+  (cytosol)
   Genes: k141_25_218 or k141_36_50 or k141_64_79

5. Cysteine transaminase, EC 2.6.1.1, 2.6.1.3
   2-Oxoglutarate + L-Cysteine -> L-Glutamate + Mercaptopyruvate  (cytosol)
   Genes: k141_50_121 or k141_62_38

6. Cysteine synthase, EC 2.5.1.47, 2.5.1.65
   O-Acetyl-L-serine + Hydrogen sulfide -> Acetate + L-Cysteine + H+  (cytosol)
   Genes: k141_36_50

7. ASPA2
   3-Sulfino-L-alanine + 2-Oxoglutarate + H+ -> 3-Sulfinopyruvate + L-Glutamate  (cytosol)
   Genes: k141_50_121

8. Sulfate adenyltransferase, EC 2.7.7.4
   ATP + GTP + H2O + Sulfate -> Adenosine 5'-phosphosulfate + GDP + Phosphate + Diphosphate  (cytosol)
   Genes: k141_62_105 and k141_62_106

9. Adenylyl-sulfate kinase, EC 2.7.1.25
   Adenosine 5'-phosphosulfate + ATP -> ADP + H+ + 3'-Phosphoadenylyl sulfate  (cytosol)
   Genes: k141_62_104 or k141_62_106 or (k141_62_105 and k141_62_106)

10. Phosphoadenylyl-sulfate reductase (thioredoxin), EC 1.8.4.8
   3'-Phosphoadenylyl sulfate + Reduced thioredoxin -> 2 H+ + Adenosine 3',5'-bisphosphate + Sulfite + Oxidized thioredoxin  (cytosol)
   Genes: k141_25_168 or k141_49_251 or k141_50_226

11. 3',5'-bisphosphate nucleotidase, EC 3.1.3.7, 3.1.3.97
   H2O + Adenosine 3',5'-bisphosphate -> AMP + Phosphate  (cytosol)
   Genes: k141_62_102

12. Sulfite reductase (NADPH2), EC 1.8.1.2
   5 H+ + 3 NADPH + Sulfite -> 3 H2O + Hydrogen sulfide + 3 NADP+  (cytosol)
   Genes: k141_29_35 or k141_36_70

13. Serine O-acetyltransferase, EC 2.3.1.30
   Acetyl-CoA + L-Serine <-> O-Acetyl-L-serine + CoA  (cytosol)
   Genes: k141_28_22 or k141_50_325

14. Cysteine synthase  Thiosulfate, EC 2.5.1.47, 2.5.1.49, 4.2.99.8
   O-Acetyl-L-serine + Reduced thioredoxin + Thiosulfate -> Acetate + L-Cysteine + H+ + Sulfite + Oxidized thioredoxin  (cytosol)
   Genes: k141_25_218 or k141_36_50

15. O-acetyl-L-serine sulfhydrylase, EC 2.5.1.47
   O-Acetyl-L-serine + Thiosulfate -> Acetate + S-Sulfo-L-cysteine  (cytosol)
   Genes: k141_36_50 or k141_63_325

16. S-sulfo-L-cysteine sulfite lyase
   2 Reduced glutathione + S-Sulfo-L-cysteine -> L-Cysteine + Oxidized glutathione + H+ + Sulfite  (cytosol)